iCre1355_mixo (pramotec/GSMN_chlamy): Cysteine and methionine metabolism
Organism: Chlamydomonas reinhardtii
12 reactions and 12 genes.

1. L-Cysteine:2-oxoglutarate aminotransferase (CYSTAm), EC 2.6.1.1, 2.6.1.3
   L-Cysteine + 2-Oxoglutarate <-> Mercaptopyruvate + L-Glutamate  (mitochondria)
   Genes: Cre02.g097900.t1.2 or Cre09.g387726.t1.1 or Cre06.g257950.t1.2 or Cre02.g147302.t1.1

2. 3-Mercaptopyruvate:sulfite sulfurtransferase (MERCPPYRST)
   Mercaptopyruvate + HSO3- <-> Thiosulfate + Pyruvate  (mitochondria)
   Genes: Cre13.g607050.t1.2

3. O3-Acetyl-L-serine acetate-lyase (adding hydrogen sulfide), mitochondria (ACSERSULLm), EC 2.5.1.47
   O-Acetyl-L-serine + Thiosulfate -> S-Sulfo-L-cysteine + Acetate + H+  (mitochondria)
   Genes: Cre16.g685550.t1.2 or Cre03.g172850.t1.2 or Cre08.g367600.t1.2

4. 3-sulfinopyruvate hydrolase (spontaneous), chloroplast (3SPYRSPh), EC 3.13.1
   3-Sulfinopyruvate + H2O -> HSO3- + Pyruvate  (chloroplast)

5. 3-sulfinopyruvate hydrolase (spontaneous), mitochondria (3SPYRSPm), EC 3.13.1
   3-Sulfinopyruvate + H2O -> HSO3- + Pyruvate  (mitochondria)

6. O3-Acetyl-L-serine acetate-lyase (adding hydrogen sulfide), cytosol (ACSERSULL), EC 2.5.1.47
   O-Acetyl-L-serine + Thiosulfate -> S-Sulfo-L-cysteine + Acetate + H+  (cytosol)
   Genes: Cre16.g664250.t1.2 or Cre16.g685550.t1.2 or Cre03.g172850.t1.2 or Cre08.g367600.t1.2 or Cre03.g144627.t1.1

7. O3-Acetyl-L-serine acetate-lyase (adding hydrogen sulfide), chloroplast (ACSERSULLh), EC 2.5.1.47
   O-Acetyl-L-serine + Thiosulfate -> S-Sulfo-L-cysteine + Acetate + H+  (chloroplast)
   Genes: Cre16.g685550.t1.2 or Cre03.g172850.t1.2 or Cre03.g144627.t1.1

8. O-Succinyl-L-homoserine succinate-lyase (adding cysteine) (SHSL1h), EC 2.5.1.48
   O-Succinyl-L-homoserine + L-Cysteine -> L-Cystathionine + Succinate + H+  (chloroplast)
   Genes: Cre03.g144627.t1.1

9. O-Succinyl-L-homoserine succinate-lyase (deaminating;2-oxobutanoate-forming) (SHSL4h), EC 2.5.1.48, 4.2.99.9, 4.3.1
   O-Succinyl-L-homoserine + H2O -> 2-Oxobutanoate + Succinate + Ammonium + H+  (chloroplast)
   Genes: Cre03.g144627.t1.1

10. D-cysteine sulfide-lyase (deaminating; pyruvate-forming), mitochondria (CSLm)
   H2O + D-Cysteine -> H+ + Ammonium + Pyruvate + Hydrogen sulfide  (mitochondria)
   Genes: Cre07.g319320.t1.1 or Cre07.g319400.t1.2

11. D-cysteine sulfide-lyase (deaminating; pyruvate-forming), chloroplast (CSLh)
   H2O + D-Cysteine -> H+ + Ammonium + Pyruvate + Hydrogen sulfide  (chloroplast)
   Genes: Cre07.g319320.t1.1 or Cre07.g319400.t1.2

12. O-succinyl-L-homoserine succinate-lyase (adding hydrogen sulfide) (SHSL2h), EC 2.5.1.-, 2.5.1.48
   O-Succinyl-L-homoserine + Hydrogen sulfide -> L-Homocysteine + Succinate  (chloroplast)
   Genes: Cre03.g144627.t1.1

Genes: Cre02.g097900.t1.2, Cre09.g387726.t1.1, Cre06.g257950.t1.2, Cre02.g147302.t1.1, Cre13.g607050.t1.2, Cre16.g664250.t1.2, Cre16.g685550.t1.2, Cre03.g172850.t1.2, Cre08.g367600.t1.2, Cre03.g144627.t1.1, Cre07.g319320.t1.1, Cre07.g319400.t1.2